Citric acid cycle in Enterococcus faecium 9730357 1
Subsystem of AGORA2 Enterococcus faecium 9730357 1, a genome-scale metabolic model of Enterococcus faecium 9730357 1, version 2.01. It holds 7 reactions and 6 genes.

1. Malate Dehydrogenase, EC 1.1.1.299, 1.1.1.37
   L-malate + NAD+ <=> H+ + NADH + Oxaloacetate  (cytosol)
   Genes: 1157430.3.13_38.peg or 1157430.3.2092_38.peg

2. phosphoenolpyruvate carboxykinase, EC 4.1.1.49
   ATP + Oxaloacetate <=> ADP + CO2 + Phosphoenolpyruvate  (cytosol)
   Genes: SGA_RS06275

3. malic enzyme (NAD), EC 1.1.1.38
   L-malate + NAD+ => CO2 + NADH + Pyruvate  (cytosol)
   Genes: SGA_RS07220

4. fumarate reductase, EC 1.3.99.1
   Fumarate + Menaquinol 8 => Menaquinone 8 + Succinate  (cytosol)
   Genes: 1157430.3.807_22.peg

5. succinate dehydrogenase, EC 1.3.5.2
   FAD + Succinate <=> FADH2 + Fumarate  (cytosol)
   Genes: SGA_RS07070

6. fumarate reductase, EC 1.3.99.1
   2-Demethylmenaquinol 8 + Fumarate => 2-Demethylmenaquinone 8 + Succinate  (cytosol)
   Genes: 1157430.3.807_22.peg

7. fumarate reductase, EC 1.3.99.1
   Fumarate + Ubiquinol-8 => Ubiquinone-8 + Succinate  (cytosol)

Genes: 1157430.3.807_22.peg, 1157430.3.13_38.peg, 1157430.3.2092_38.peg, SGA_RS07220, SGA_RS06275, SGA_RS07070